One subsystem of Desulfovibrio sp. 3_1_syn3 (cgj-tang/MAMBO_MCMC_run), a genome-scale metabolic model of Desulfovibrio sp.: 4 reactions and 1 gene.
The model file names no subsystems; reactions are grouped by the subsystem or pathway that their identifiers have in BiGG, VMH, KEGG or MetaCyc, so a group may be only a fragment of its pathway.

reaction | equation | compartment | EC | gene rule | PMID
L,L-diaminopimelate aminotransferase | LL-2,6-Diaminoheptanedioate + 2-Oxoglutarate <-> L-glutamate(1-) + Water + proton + 2,3,4,5-Tetrahydrodipicolinate | cytosol | 2.6.1.83 | 457398.5.peg.1641 [g2] | -
2-Aminoadipate 6-semialdehyde | L-allysine -> Water + proton + 1-piperideine-6-carboxylate | cytosol | 1.4.1.18 | - | -
6-Amino-2-oxohexanoate cyclation | 6-amino-2-oxohexanoic acid <-> 1-piperideine-2-carboxylate + Water | cytosol | - | - | -
L-2-Amino-6-oxopimelate conversion to 2,3,4,5-Tetrahydrodipicolinate (spontaneous) | L-2-Amino-6-oxopimelate -> Water + proton + 2,3,4,5-Tetrahydrodipicolinate | cytosol | - | - | -

Subsystem: Lysine metabolism